One subsystem of Pseudomonas_putida_KT2440_SEED_model (yw595/SEED), a genome-scale metabolic model of Pseudomonas putida KT2440: 4 reactions and 6 genes.

1. dTTP:alpha-D-glucose-1-phosphate thymidylyltransferase, EC 2.7.7.33
   Glucose-1-phosphate + TTP ⇌ PPi + dTDPglucose  (cytosol)
   Genes: peg.1769

2. dTDPglucose 4,6-hydro-lyase, EC 4.2.1.46
   dTDPglucose → H2O + dTDP-4-oxo-6-deoxy-D-glucose  (cytosol)
   Genes: peg.1771

3. dTDP-4-dehydro-6-deoxy-D-glucose 3,5-epimerase, EC 5.1.3.13
   dTDP-4-oxo-6-deoxy-D-glucose ⇌ dTDP-4-oxo-L-rhamnose  (cytosol)
   Genes: (peg.1768) or (peg.262)

4. dTDP-6-deoxy-L-mannose:NADP+ 4-oxidoreductase, EC 1.1.1.133
   NADP + dTDP-rhamnose ⇌ NADPH + H+ + dTDP-4-oxo-L-rhamnose  (cytosol)
   Genes: (peg.1770) or (peg.494)

Subsystem: dTDP-rhamnose synthesis